Model Exported from COBRA Toolbox (emilpaulitz/PCM): Oxidative phosphate pentose cycle
Organism: an organism or community that the file does not name
22 reactions and 10 genes.

- D-Ribose 5-phosphate + 0.000129888 prot_G00729 -> Ribulose 5-phosphate in the chloroplast. D-ribose-5-phosphate aldose-ketose-isomerase (EC 5.3.1.6), encoded by ATBay_0_3G13900.
- Ribulose 5-phosphate + 0.00196342 prot_G00729 -> D-Ribose 5-phosphate in the chloroplast. D-ribose-5-phosphate aldose-ketose-isomerase (reversible) (EC 5.3.1.6), encoded by ATBay_0_3G13900.
- D-Ribose 5-phosphate + alpha,beta-Dihydroxyethyl-TPP + 0.173234 prot_G00556 -> ThPP, Thiamine pyrophosphate + 2 H+, proton + Sedoheptulose 7-phosphate in the chloroplast. D-sedoheptulose-7-phosphate:thiamin diphosphate glycolaldehydetransferase (reversible) (EC 2.2.1.1), encoded by ATBay_0_2G44610.
- ThPP, Thiamine pyrophosphate + 2 H+, proton + Xylulose 5-phosphate + 0.173234 prot_G00556 -> Glyceraldehyde 3-phosphate + alpha,beta-Dihydroxyethyl-TPP in the chloroplast. D-xylulose-5-phosphate:thiamin diphosphate glycolaldehydetransferase; (EC 2.2.1.1), encoded by ATBay_0_2G44610.
- Glyceraldehyde 3-phosphate + alpha,beta-Dihydroxyethyl-TPP + 0.173234 prot_G00556 -> ThPP, Thiamine pyrophosphate + 2 H+, proton + Xylulose 5-phosphate in the chloroplast. D-xylulose-5-phosphate:thiamin diphosphate glycolaldehydetransferase; (reversible) (EC 2.2.1.1), encoded by ATBay_0_2G44610.
- ThPP, Thiamine pyrophosphate + 2 H+, proton + Xylulose 5-phosphate + 0.173354 prot_G00948 -> Glyceraldehyde 3-phosphate + alpha,beta-Dihydroxyethyl-TPP in the chloroplast. D-xylulose-5-phosphate:thiamin diphosphate glycolaldehydetransferase; (EC 2.2.1.1), encoded by ATBay_0_3G56200.
- Glyceraldehyde 3-phosphate + alpha,beta-Dihydroxyethyl-TPP + 0.173354 prot_G00948 -> ThPP, Thiamine pyrophosphate + 2 H+, proton + Xylulose 5-phosphate in the chloroplast. D-xylulose-5-phosphate:thiamin diphosphate glycolaldehydetransferase; (reversible) (EC 2.2.1.1), encoded by ATBay_0_3G56200.
- ThPP, Thiamine pyrophosphate + 2 H+, proton + Sedoheptulose 7-phosphate + 0.173234 prot_G00556 -> D-Ribose 5-phosphate + alpha,beta-Dihydroxyethyl-TPP in the chloroplast. D-sedoheptulose-7-phosphate:thiamin diphosphate glycolaldehydetransferase (EC 2.2.1.1), encoded by ATBay_0_2G44610.
- D-Ribose 5-phosphate + alpha,beta-Dihydroxyethyl-TPP + 0.173354 prot_G00948 -> ThPP, Thiamine pyrophosphate + 2 H+, proton + Sedoheptulose 7-phosphate in the chloroplast. D-sedoheptulose-7-phosphate:thiamin diphosphate glycolaldehydetransferase (reversible) (EC 2.2.1.1), encoded by ATBay_0_3G56200.
- ThPP, Thiamine pyrophosphate + 2 H+, proton + Sedoheptulose 7-phosphate + 0.173354 prot_G00948 -> D-Ribose 5-phosphate + alpha,beta-Dihydroxyethyl-TPP in the chloroplast. D-sedoheptulose-7-phosphate:thiamin diphosphate glycolaldehydetransferase (EC 2.2.1.1), encoded by ATBay_0_3G56200.
- 2 H+, proton + beta-D-glucose 6-phosphate + 0.0348543 prot_G01142 -> alpha-D-Glucose 6-phosphate in the chloroplast. alpha-D-Glucose 6-phosphate ketol-isomerase (reversible) (EC 5.3.1.9, 5.1.3.15), encoded by ATBay_0_4G31590.
- alpha-D-Glucose 6-phosphate + 0.00797179 prot_G01142 -> 2 H+, proton + beta-D-glucose 6-phosphate in the chloroplast. alpha-D-Glucose 6-phosphate ketol-isomerase (EC 5.3.1.9, 5.1.3.15), encoded by ATBay_0_4G31590.
- 2 H+, proton + Glyceraldehyde 3-phosphate + Sedoheptulose 7-phosphate + 0.849979 prot_G01422 -> D-Fructose 6-phosphate + Erythrose 4-phosphate in the chloroplast. sedoheptulose-7-phosphate:D-glyceraldehyde-3-phosphate glyceronetransferase (EC 2.2.1.2), encoded by ATBay_0_5G21200.
- D-Fructose 6-phosphate + 0.0239154 prot_G01142 -> alpha-D-Glucose 6-phosphate in the chloroplast. alpha-D-Glucose 6-phosphate ketol-isomerase (reversible) (EC 5.3.1.9), encoded by ATBay_0_4G31590.
- alpha-D-Glucose 6-phosphate + 0.00466817 prot_G01142 -> D-Fructose 6-phosphate in the chloroplast. alpha-D-Glucose 6-phosphate ketol-isomerase (EC 5.3.1.9), encoded by ATBay_0_4G31590.
- D-Fructose 6-phosphate + Erythrose 4-phosphate + 0.495503 prot_G01422 -> 2 H+, proton + Glyceraldehyde 3-phosphate + Sedoheptulose 7-phosphate in the chloroplast. sedoheptulose-7-phosphate:D-glyceraldehyde-3-phosphate glyceronetransferase (reversible) (EC 2.2.1.2), encoded by ATBay_0_5G21200.
- NADP+ + beta-D-glucose 6-phosphate + 0.00204559 prot_G00402 -> NADPH + H+, proton + Glucono-delta-lactone-6-phosphate in the chloroplast. beta-D-glucose-6-phosphate:NADP+ 1-oxoreductase (EC 1.1.1.49), encoded by ATBay_0_1G18300.
- NADP+ + beta-D-glucose 6-phosphate + 0.00196267 prot_G00198 -> NADPH + H+, proton + Glucono-delta-lactone-6-phosphate in the chloroplast. beta-D-glucose-6-phosphate:NADP+ 1-oxoreductase (EC 1.1.1.49), encoded by ATBay_0_1G32730.
- NADP+ + beta-D-glucose 6-phosphate + 0.00195767 prot_G01504 -> NADPH + H+, proton + Glucono-delta-lactone-6-phosphate in the chloroplast. beta-D-glucose-6-phosphate:NADP+ 1-oxoreductase (EC 1.1.1.49), encoded by ATBay_0_5G20910.
- NADP+ + beta-D-glucose 6-phosphate + 0.00191003 prot_G01353 -> NADPH + H+, proton + Glucono-delta-lactone-6-phosphate in the chloroplast. beta-D-glucose-6-phosphate:NADP+ 1-oxoreductase (EC 1.1.1.49), encoded by ATBay_0_5G36050.
- Xylulose 5-phosphate + 0.000975235 prot_G01493 -> Ribulose 5-phosphate in the chloroplast. D-Ribulose-5-phosphate 3-epimerase (reversible) (EC 5.1.3.1), encoded by ATBay_0_5G60030.
- Ribulose 5-phosphate + 0.000975235 prot_G01493 -> Xylulose 5-phosphate in the chloroplast. D-Ribulose-5-phosphate 3-epimerase (EC 5.1.3.1), encoded by ATBay_0_5G60030.